One subsystem of bin_151 (msysbio/microbetag), a genome-scale metabolic model of an organism or community that the file does not name: 19 reactions and 24 genes.
The model file names no subsystems; reactions are grouped by the subsystem or pathway that their identifiers have in BiGG, VMH, KEGG or MetaCyc, so a group may be only a fragment of its pathway.

reaction | equation | compartment | EC | gene rule | PMID
Enolase | D-Glycerate 2-phosphate <-> H2O + Phosphoenolpyruvate | cytosol | 4.2.1.11 | c_000000413745_2331_2686__ | -
Pyruvate kinase | ADP + H+ + Phosphoenolpyruvate -> ATP + Pyruvate | cytosol | 2.7.1.40 | c_000000126542_4246_5997__ | -
L-lactate dehydrogenase | L-Lactate + NAD+ <-> H+ + NADH + Pyruvate | cytosol | 1.1.1.27 | c_000000333387_1_1017__ | -
Pyruvate dehydrogenase | CoA + NAD+ + Pyruvate -> Acetyl-CoA + CO2 + NADH | cytosol | 1.2.1.51, 1.2.4.1, 1.8.1.4, 2.3.1.12 | c_000000243458_1280_2698__ | -
Pyruvate-ferredoxin oxidoreductase | CoA + 2 Oxidized ferredoxin + Pyruvate -> Acetyl-CoA + CO2 + 2 Reduced ferredoxin + H+ | cytosol | 1.2.7.1, 1.2.7.11 | c_000000036731_7178_7714__ and c_000000678967_1_1848__ | -
Phosphoenolpyruvate synthase | ATP + H2O + Pyruvate -> AMP + 2 H+ + Phosphoenolpyruvate + Phosphate | cytosol | 2.7.9.2 | c_000000156753_20_2368__ | -
Glycine-cleavage complex | Dihydrolipolprotein H2S2X + NAD+ -> H+ + Lipoylprotein S2X + NADH | cytosol | 1.8.1.4 | c_000000243458_1280_2698__ or (c_000000243458_1280_2698__ and c_000000277608_2223_3581__ and c_000000536449_1_1089__) or (c_000000243458_1280_2698__ and c_000000277608_1772_2194__ and c_000000277608_2223_3581__ and c_000000536449_1_1089__) | -
Glucose-1-phosphate adenylyltransferase | ATP + D-Glucose 1-phosphate + H+ -> ADPglucose + Diphosphate | cytosol | 2.7.7.27 | c_000000031018_11686_12795__ or c_000000031018_12839_14014__ | -
Hexokinase (D-glucose:ATP) | ATP + D-Glucose -> ADP + D-Glucose 6-phosphate + H+ | cytosol | 2.7.1.1, 2.7.1.2 | c_000000160245_1724_2686__ | -
Glucose-6-phosphate isomerase | D-Glucose 6-phosphate <-> D-Fructose 6-phosphate | cytosol | 5.3.1.9 | c_000000047270_7908_9314__ | -
Phosphofructokinase | ATP + D-Fructose 6-phosphate -> ADP + D-Fructose 1,6-bisphosphate + H+ | cytosol | 2.7.1.11 | c_000000126542_3227_4225__ | -
Fructose-bisphosphate aldolase | D-Fructose 1,6-bisphosphate <-> Dihydroxyacetone phosphate + Glyceraldehyde 3-phosphate | cytosol | 4.1.2.13 | c_000000143118_1593_2447__ | -
Triose-phosphate isomerase | Dihydroxyacetone phosphate <-> Glyceraldehyde 3-phosphate | cytosol | 5.3.1.1 | c_000000413745_1_672__ or c_000001186646_281_1205__ | -
Fructose-bisphosphatase | D-Fructose 1,6-bisphosphate + H2O -> D-Fructose 6-phosphate + Phosphate | cytosol | 3.1.3.11 | c_000000156753_3037_4026__ or c_000000627464_1_1498__ | -
Phosphoglucomutase | D-Glucose 1-phosphate <-> Alpha-D-glucose 6 phosphate | cytosol | 5.4.2.2, 5.4.2.5 | c_000000663730_1185_1880__ | -
Phosphoglycerate mutase | D-Glycerate 2-phosphate <-> 3-Phospho-D-glycerate | cytosol | 5.4.2.1, 5.4.2.11, 5.4.2.12 | c_000000413745_792_2327__ or c_000000628868_682_1290__ | -
Phosphoglycerate kinase | 3-Phospho-D-glycerate + ATP <-> 3-Phospho-D-glyceroyl phosphate + ADP | cytosol | 2.7.2.3 | c_000001186646_281_1205__ | -
1,4-alpha-glucan branching enzyme (glycogen -> bglycogen) | Glycogen C6H10O5 -> Branching glycogen | cytosol | 2.4.1.18 | c_000000031018_14039_15928__ | -
Glycogen debranching enzyme (bglycogen -> glycogen) | Branching glycogen -> Glycogen C6H10O5 | cytosol | 2.4.1.18 | - | -

Subsystem: Glycolysis / Gluconeogenesis